Model Exported from COBRA Toolbox (Chao-NNU/Botrytis-cinerea-model): genome-scale metabolic model of an organism or community that the file does not name
File iDK916.xml in the GitHub repository Chao-NNU/Botrytis-cinerea-model.

The model has 2318 reactions, 1770 metabolites and 916 genes. Metabolites by compartment: cytosol 760, mitochondrion 346, extracellular 301, peroxisome 258, endoplasmic reticulum 86, lipid particle 15, nucleus 4.
The model file names no subsystems; reactions are grouped by the subsystem or pathway that their identifiers have in BiGG, VMH, KEGG or MetaCyc, so a group may be only a fragment of its pathway.

Subsystems (reactions, genes):
- Reactions with no subsystem: 1523, 904
- Transport: 489, 16
- Exchange and demand reactions: 306, 0

Biomass reaction BIOMASS - artificial: 0.484 (1->3)-beta-D-glucan 1 g [cytosol] + 0.05 ash 1 g [cytosol] + 60 ATP(4-) [cytosol] + 0.2198 chitin 1 g [cytosol] + 0.032 DNA 1 g [cytosol] + 60 water [cytosol] + 0.0745 mannan 1 g [cytosol] + 0.096 phospholipid 1 g [cytosol] + 0.35 protein [cytosol] + 0.063 RNA 1 g [cytosol] + 0.0252705 sterol [endoplasmic reticulum] + 0.00015 Trehalose 1 g [cytosol] => 60 ADP(3-) [cytosol] + biomass 1 gDCW [cytosol] + 60 H+ [cytosol] + 60 hydrogenphosphate [cytosol]